Prokaryote_Universal (emmamglass/reconstructor): oleate beta-oxidation (reductase-dependent, yeast)
Organism: an organism or community that the file does not name
3 reactions.
The model file names no subsystems; reactions are grouped by the subsystem or pathway that their identifiers have in BiGG, VMH, KEGG or MetaCyc, so a group may be only a fragment of its pathway.

- (3E,5Z)-tetradeca-3,5-dienoyl-CoA <=> (2E,4E)-tetradeca-2,4-dienoyl-CoA in the cytosol. rxn45969_c (EC 5.3.3.21), no gene assigned.
- NADPH + H+ + (2E,4E)-tetradeca-2,4-dienoyl-CoA <=> NADP + (3E)-tetradec-3-enoyl-CoA in the cytosol. 2-trans,4-trans-tetradecadienoyl-CoA reductase, no gene assigned.
- (3E)-tetradec-3-enoyl-CoA <=> (2E)-Tetradecenoyl-CoA in the cytosol. rxn42267_c, no gene assigned.